Phenylalanine, tyrosine and tryptophan biosynthesis in Christensenella minuta
Subsystem of 626937.26 (emmamglass/ProbioticsAndWomensHealth), a genome-scale metabolic model of Christensenella minuta. It holds 19 reactions and 26 genes.
The model file names no subsystems; reactions are grouped by the subsystem or pathway that their identifiers have in BiGG, VMH, KEGG or MetaCyc, so a group may be only a fragment of its pathway.
Gene identifiers with a prefix, such as cohn:KCTCHS21_22460, appear to be sequence matches in KEGG and can belong to other species.

1. Shikimate 5-Dehydrogenase (rxn27110_c), EC 1.1.1.25, 1.1.1.282
   Shikimate + NADP <=> 3-Dehydroshikimate + NADPH + H+  (cytosol)
   Genes: cohn:KCTCHS21_22460 or cmiu:B1H56_04460 or fpla:A4U99_01790 or ptp:RCA23_c30470

2. 3-Dehydroshikimate hydro-lyase (rxn01188_c), EC 4.2.1.118
   3-Dehydroshikimate => Protocatechuate + H2O  (cytosol)
   Genes: bcir:C2I06_01630

3. 3-DEHYDROQUINATE-DEHYDRATASE-RXN (rxn30580_c), EC 4.2.1.10
   5-Dehydroquinate <=> H2O + 3-Dehydroshikimate  (cytosol)
   Genes: cmiu:B1H56_04455

4. L-Arogenate hydro-lyase (decarboxylating) (rxn19253_c), EC 4.2.1.51, 4.2.1.91
   Pretyrosine + H+ => L-Phenylalanine + H2O + CO2  (cytosol)
   Genes: pkt:AT984_21235 or vfi:VF_1270 or cmiu:B1H56_04470 or pfz:AV641_12280

5. Dahpsyn-Rxn.N (rxn38069_c), EC 2.5.1.54, 4.1.2.15
   H2O + Phosphoenolpyruvate + D-Erythrose4-phosphate => DAHP + Phosphate  (cytosol)
   Genes: cmiu:B1H56_04495 or cmiu:B1H56_04490

6. 3-Dehydroquinate-Synthase-Rxn.D (rxn32559_c), EC 4.2.3.4
   DAHP => Phosphate + 5-Dehydroquinate  (cytosol)
   Genes: cmiu:B1H56_04485

7. ATP:shikimate 3-phosphotransferase (rxn38710_c), EC 2.7.1.71
   ATP + Shikimate <=> ADP + H+ + 3-phosphoshikimate  (cytosol)
   Genes: cmiu:B1H56_04465

8. 3-Phosphoshikimate 1-Carboxyvinyltransferase (rxn33166_c), EC 2.5.1.19
   3-phosphoshikimate + Phosphoenolpyruvate => Phosphate + 5-O--1-Carboxyvinyl-3-phosphoshikimate  (cytosol)
   Genes: cmiu:B1H56_04480

9. Chorismate Synthase (rxn32460_c), EC 4.2.3.5
   5-O--1-Carboxyvinyl-3-phosphoshikimate => Chorismate + Phosphate  (cytosol)
   Genes: cmiu:B1H56_04475 or brv:CFK39_00005

10. Chorismate Mutase (rxn33299_c), EC 5.4.99.5
   Chorismate => Prephenate  (cytosol)
   Genes: cmiu:B1H56_04470

11. Prephenate Dehydratase (rxn33346_c), EC 4.2.1.51, 4.2.1.91
   Prephenate + H+ => Phenylpyruvate + H2O + CO2  (cytosol)
   Genes: pkt:AT984_21235 or vfi:VF_1270 or cmiu:B1H56_04470 or pfz:AV641_12280

12. Prephenate Dehydrogenase (rxn33078_c), EC 1.3.1.12
   NAD + Prephenate => NADH + CO2 + p-hydroxyphenylpyruvate  (cytosol)
   Genes: cmiu:B1H56_08460

13. ANS (rxn38043_c), EC 4.1.3.27
   L-Glutamine + Chorismate => Pyruvate + L-Glutamate + H+ + Anthranilate  (cytosol)
   Genes: cmiu:B1H56_01915 or cmiu:B1H56_01920 or dmr:Deima_2197

14. ANPRT (rxn38274_c), EC 2.4.2.18
   Anthranilate + PRPP => N-5-phosphoribosyl-anthranilate + PPi + H+  (cytosol)
   Genes: cmiu:B1H56_01920

15. Pra Isomerase (rxn28082_c), EC 5.3.1.24
   N-5-phosphoribosyl-anthranilate <=> 1-(2-carboxyphenylamino)-1-deoxyribulose 5-phosphate  (cytosol)
   Genes: cmiu:B1H56_01930

16. 1-(2-Carboxyphenylamino)-1-deoxy-D-ribulose-5-phosphate (rxn33706_c), EC 4.1.1.48
   1-(2-carboxyphenylamino)-1-deoxyribulose 5-phosphate + H+ => Indoleglycerol phosphate + H2O + CO2  (cytosol)
   Genes: cmiu:B1H56_01925

17. (1S,2R)-1-C-(Indol-3-Yl)Glycerol 3-Phosphate D-Glyceraldehyde-3-Phosphate-Lyase (rxn33281_c), EC 4.1.2.8, 4.2.1.20
   Indoleglycerol phosphate <=> indol + Glyceraldehyde3-phosphate  (cytosol)
   Genes: cmiu:B1H56_02485 or cmiu:B1H56_01940 or cmiu:B1H56_01935

18. L-Serine hydro-lyase (adding indoleglycerol-phosphate) (rxn30979_c), EC 4.2.1.122, 4.2.1.20
   L-Serine + indol => L-Tryptophan + H2O  (cytosol)
   Genes: cmiu:B1H56_02485 or cmiu:B1H56_01940 or cmiu:B1H56_01935

19. Chorismate Pyruvate-Lyase (Amino-Accepting; Anthranilate-Forming) (rxn32242_c), EC 4.1.3.27
   NH3 + Chorismate => H2O + Pyruvate + H+ + Anthranilate  (cytosol)
   Genes: cmiu:B1H56_01915 or cmiu:B1H56_01920 or dmr:Deima_2197